Tryptophan metabolism in Escherichia coli (strain B / REL606)
Subsystem of Path2Models BMID000000140505, a genome-scale metabolic model of Escherichia coli (strain B / REL606). It holds 8 reactions and 10 genes.
The model assigns no subsystems; reactions are grouped by the KEGG pathway of their KEGG reaction, so a group may be only a fragment of its pathway. Arrows are two-way because the pipeline did not curate directions.

- H2O + crotonoyl-CoA(4-) ⇌ (S)-3-hydroxybutanoyl-CoA(4-) in the intracellular. (S)-3-Hydroxybutanoyl-CoA hydro-lyase (EC 4.2.1.-, 4.2.1.116, 4.2.1.17, 4.2.1.55), encoded by ECB_02265 or ECB_03737.
- H(+) + NADH(2-) + acetoacetyl-CoA(4-) ⇌ (S)-3-hydroxybutanoyl-CoA(4-) + NAD(+) in the intracellular. (S)-3-Hydroxybutanoyl-CoA:NAD+ oxidoreductase (EC 1.1.1.157, 1.1.1.211, 1.1.1.35), encoded by ECB_02265 or ECB_03737.
- CoA + 2-oxoadipate(2-) + NAD(+) ⇌ NADH(2-) + CO(2) + glutaryl-CoA(5-) in the intracellular. 2-oxoadipate dehydrogenase complex (EC 1.2.1.52, 1.2.4.2, 1.8.1.4, 2.3.1.61), encoded by ECB_00685.
- CoA + acetoacetyl-CoA(4-) ⇌ 2 acetyl-CoA(4-) in the intracellular. Acetyl-CoA:acetyl-CoA C-acetyltransferase (EC 2.3.1.16, 2.3.1.9), encoded by ECB_02151 or ECB_02692.
- 2 H(+) + 2 hydrogen peroxide + 2 superoxide + Cinnavalininate ⇌ 2 3-hydroxyanthranilate + 4 dioxygen in the intracellular. R02670 (EC 1.11.1.21, 1.11.1.6), encoded by ECB_01701 or ECB_03828.
- H2O + L-tryptophan zwitterion ⇌ NH4(+) + pyruvate + indole in the intracellular. L-tryptophan indole-lyase (deaminating; pyruvate-forming) (EC 4.1.99.1), encoded by ECB_03592 or MetaCyc_GCQD_3826_MONOMER.
- 2-oxoglutarate + L-tryptophan zwitterion ⇌ 3-(indol-3-yl)pyruvate + L-glutamate in the intracellular. L-Tryptophan:2-oxoglutarate aminotransferase (EC 2.6.1.27), no gene assigned.
- 2-oxoglutarate + L-kynurenine zwitterion ⇌ 4-(2-aminophenyl)-2,4-dioxobutanoate + L-glutamate in the intracellular. L-Kynurenine:2-oxoglutarate aminotransferase (EC 2.6.1.7), encoded by MetaCyc_GCQD_1131_MONOMER.